One subsystem of Path2Models BMID000000140918, a genome-scale metabolic model of Symbiobacterium thermophilum (strain T / IAM 14863): 30 reactions and 33 genes.
The model assigns no subsystems; reactions are grouped by the KEGG pathway of their KEGG reaction, so a group may be only a fragment of its pathway. Arrows are two-way because the pipeline did not curate directions.

- H2O + heme b + Farnesyl diphosphate ⇌ diphosphate(3-) + ferroheme o in the intracellular. protoheme IX farnesyltransferase (EC 2.5.1.-), encoded by STH2093 or MetaCyc_GJMM_2166_MONOMER. KEGG R07411.
- ferroheme o ⇌ heme a in the intracellular. R07412, encoded by STH2618. KEGG R07412.
- ATP + L-glutamate + tRNA(Glu) ⇌ diphosphate(3-) + AMP + L-glutamyl-tRNA(Glu) in the intracellular. L-glutamate:tRNA(Glu) ligase (AMP-forming) (EC 6.1.1.17, 6.1.1.24), encoded by STH2668 or STH16 or MetaCyc_GJMM_17_MONOMER or MetaCyc_GJMM_2752_MONOMER. KEGG R05578.
- H(+) + GTP + adenosylcobinamide phosphate(1-) ⇌ diphosphate(3-) + adenosylcobinamide-GDP in the intracellular. R05222 (EC 2.7.7.62), encoded by STH1928 or MetaCyc_GJMM_1998_MONOMER. KEGG R05222.
- H(+) + GMP(3-) + adenosylcobalamin ⇌ adenosylcobinamide-GDP + alpha-ribazole in the intracellular. R05223 (EC 2.7.8.26), encoded by STH1926 or MetaCyc_GJMM_1996_MONOMER. KEGG R05223.
- alpha-ribazole + phosphate ⇌ alpha-ribazole 5'-phosphate(2-) + H2O in the intracellular. R04594 (EC 3.1.3.73), encoded by STH1924 or MetaCyc_GJMM_1994_MONOMER. KEGG R04594.
- H(+) + alpha-ribazole 5'-phosphate(2-) + nicotinate ⇌ 5,6-dimethylbenzimidazole + nicotinate beta-D-ribonucleotide in the intracellular. Nicotinate-nucleotide:dimethylbenzimidazole phospho-D-ribosyltransferase (EC 2.4.2.21), no gene assigned. KEGG R04148.
- 2 H(+) + heme b ⇌ Fe(2+) + Protoporphyrin in the intracellular. protoheme ferro-lyase (protoporphyrin-forming) (EC 4.99.1.1), encoded by STH160 or MetaCyc_GJMM_176_MONOMER. KEGG R00310.
- 4 H(+) + 4 Fe(2+) + dioxygen ⇌ 4 Fe(3+) + 2 H2O in the intracellular. Fe(II):oxygen oxidoreductase (EC 1.16.3.1), encoded by STH544. KEGG R00078.
- H2O + ATP + Mg(2+) + Protoporphyrin ⇌ 3 H(+) + ADP + phosphate + Mg-protoporphyrin in the intracellular. Magnesium-protoporphyrin IX chelatase (EC 6.6.1.1), encoded by STH2440 or STH2441 or MetaCyc_GJMM_2518_MONOMER. KEGG R03877.
- S-adenosyl-L-homocysteine + magnesium-protoporphyrin IX 13-monomethyl ester ⇌ S-adenosyl-L-methionine + Mg-protoporphyrin in the intracellular. S-adenosyl-L-methionine:magnesium-protoporphyrin-IX O-methyltransferase (EC 2.1.1.11), no gene assigned. KEGG R04237.
- 2 CO(2) + 2 5'-deoxyadenosine + protoporphyrinogen(2-) + 2 L-methionine zwitterion ⇌ 2 S-adenosyl-L-methionine + coproporphyrinogen III(4-) in the intracellular. coproporphyrinogen-III:S-adenosyl-L-methionine oxidoreductase(decarboxylating) (EC 1.3.99.22), encoded by STH2425 or STH483 or MetaCyc_GJMM_525_MONOMER or MetaCyc_GJMM_2503_MONOMER. KEGG R06895.
- 2 H(+) + dioxygen + coproporphyrinogen III(4-) ⇌ 2 CO(2) + 2 H2O + protoporphyrinogen(2-) in the intracellular. Coproporphyrinogen:oxygen oxidoreductase(decarboxylating) (EC 1.3.3.3), encoded by STH2425 or STH483 or MetaCyc_GJMM_525_MONOMER or MetaCyc_GJMM_2503_MONOMER. KEGG R03220.
- H(+) + O-phosphonato-L-threonine(2-) ⇌ CO(2) + (R)-1-ammoniopropan-2-yl phosphate(1-) in the intracellular. L-threonine-O-3-phosphate carboxy-lyase (EC 4.1.1.81), encoded by STH1925. KEGG R06530.
- H(+) + ADP + adenosylcobinamide phosphate(1-) + phosphate ⇌ (R)-1-ammoniopropan-2-yl phosphate(1-) + ATP + adenosylcobyrate in the intracellular. adenosylcobyric acid:(R)-1-aminopropan-2-yl phosphate ligase (EC 6.3.1.10), encoded by STH1927 or MetaCyc_GJMM_1997_MONOMER. KEGG R06529.
- 4 H(+) + 4 ADP + adenosylcobyrate + 4 L-glutamate + 4 phosphate ⇌ adenosylcob(III)yrinate a,c-diamide + 4 H2O + 4 ATP + 4 L-glutamine zwitterion in the intracellular. R05225 (EC 6.3.5.10), encoded by STH1932 or MetaCyc_GJMM_1128_MONOMER or MetaCyc_GJMM_2002_MONOMER. KEGG R05225.
- H(+) + adenosylcobinamide + ADP + phosphate ⇌ (2R)-2-hydroxypropylammonium + ATP + adenosylcobyrate in the intracellular. adenosylcobyric acid:(R)-1-aminopropan-2-ol ligase (ADP-forming) (EC 6.3.1.10), encoded by STH1927. KEGG R07302.
- H2O + adenosylcobinamide ⇌ (2R)-2-hydroxypropylammonium + adenosylcobyrate in the intracellular. adenosylcobinamide amidohydrolase (EC 3.5.1.90), encoded by STH1927. KEGG R05226.
- 4 H(+) + uroporphyrinogen III(8-) ⇌ 4 CO(2) + coproporphyrinogen III(4-) in the intracellular. Uroporphyrinogen-III carboxy-lyase (EC 4.1.1.37), no gene assigned. KEGG R03197.
- 3 hydrogen peroxide + Protoporphyrin ⇌ protoporphyrinogen(2-) + 3 dioxygen in the intracellular. protoporphyrinogen-IX:oxygen oxidoreductase (EC 1.3.3.4), encoded by MetaCyc_GJMM_90_MONOMER. KEGG R03222.
- H2O + NADP(+) + 131-hydroxy-magnesium-protoporphyrin IX 13-monomethyl ester ⇌ H(+) + dioxygen + NADPH + magnesium-protoporphyrin IX 13-monomethyl ester in the intracellular. magnesium-protoporphyrin-IX 13-monomethyl ester,NADPH:oxygen oxidoreductase (hydroxylating) (EC 1.14.13.81), no gene assigned. KEGG R06265.
- 2 H2O + NADP(+) + 131-oxo-magnesium-protoporphyrin IX 13-monomethyl ester ⇌ H(+) + dioxygen + NADPH + 131-hydroxy-magnesium-protoporphyrin IX 13-monomethyl ester in the intracellular. magnesium-protoporphyrin-IX 13-monomethyl ester,NADPH:oxygen oxidoreductase (hydroxylating) (EC 1.14.13.81), no gene assigned. KEGG R06266.
- 2 H2O + NADP(+) + divinyl protochlorophyllide a ⇌ H(+) + dioxygen + NADPH + 131-oxo-magnesium-protoporphyrin IX 13-monomethyl ester in the intracellular. magnesium-protoporphyrin-IX 13-monomethyl ester,NADPH:oxygen oxidoreductase (hydroxylating) (EC 1.14.13.81), no gene assigned. KEGG R06267.
- 5-aminolevulinate ⇌ (S)-4-amino-5-oxopentanoic acid zwitterion in the intracellular. (S)-4-Amino-5-oxopentanoate 4,5-aminomutase (EC 5.4.3.8), encoded by STH2790 or MetaCyc_GJMM_2889_MONOMER. KEGG R02272.
- H(+) + NADPH + divinyl protochlorophyllide a ⇌ NADP(+) + monovinyl protochlorophyllide a in the intracellular. chlorophyllide-a:NADP+ oxidoreductase (EC 1.3.1.33, 1.3.1.75), no gene assigned. KEGG R06896.
- reduced ferredoxin + 2 ATP + chlorophyllide a ⇌ oxidized ferredoxin + 2 ADP + 2 phosphate + monovinyl protochlorophyllide a in the intracellular. ATP-dependent ferredoxin:protochlorophyllide-a 7,8-oxidoreductase (EC 1.3.7.7), no gene assigned. KEGG R06282.
- H(+) + NADPH + monovinyl protochlorophyllide a ⇌ NADP(+) + chlorophyllide a in the intracellular. Chlorophyllide-a:NADP+ 7,8-oxidoreductase (EC 1.3.1.33), no gene assigned. KEGG R03845.
- H(+) + ATP + cob(I)alamin ⇌ triphosphate(4-) + adenosylcobalamin in the intracellular. ATP:cob(I)alamin Co-beta-adenosyltransferase (EC 2.5.1.17), encoded by MetaCyc_GJMM_656_MONOMER. KEGG R01492.
- H(+) + ADP + adenosylcobinamide phosphate(1-) ⇌ ATP + adenosylcobinamide in the intracellular. R05221 (EC 2.7.1.156), encoded by STH1928. KEGG R05221.
- H(+) + GTP + adenosylcobinamide ⇌ H(+) + GDP(2-) + adenosylcobinamide phosphate(1-) in the intracellular. R06558 (EC 2.7.1.156), encoded by STH1928. KEGG R06558.

Subsystem: Porphyrin and chlorophyll metabolism